AGORA2 Haemophilus influenzae R2866: CoA synthesis
Organism: Haemophilus influenzae R2866
11 reactions and 7 genes.
Reactions are grouped by the subsystem they have in other AGORA2 strains.

1. acyl-carrier protein synthase (ACPS1), EC 2.7.8.7
   apoprotein + Coenzyme A => acyl carrier protein + proton + adenosine 3,5-bismonophosphate(4-)  (cytoplasm)

2. 3-methyl-2-oxobutanoate hydroxymethyltransferase (MOHMT), EC 2.1.2.11
   3-methyl-2-oxobutanoate + Water + 5,10-Methylenetetrahydrofolate => 2-Dehydropantoate + 5,6,7,8-Tetrahydrofolate  (cytoplasm)

3. 2 dehydropantoate 2 reductase (DPRr), EC 1.1.1.169
   2-Dehydropantoate + proton + Nicotinamide adenine dinucleotide phosphate - reduced <=> Nicotinamide adenine dinucleotide phosphate + (R)-Pantoate  (cytoplasm)
   Genes: R2866_RS08995 or R2866_RS09000

4. pantothenate synthase (PANTS), EC 6.3.2.1
   beta-alanine + ATP + (R)-Pantoate => AMP + proton + (R)-Pantothenate + Diphosphate  (cytoplasm)

5. Pantothenate Kinase (PNTK), EC 2.7.1.33
   ATP + (R)-Pantothenate => D-4-Phosphopantothenate + ADP + proton  (cytoplasm)
   Genes: 262728.5.12_7.peg

6. Phosphopantothenate-Cysteine Ligase (PPNCL3), EC 6.3.2.-, 6.3.2.5
   D-4-Phosphopantothenate + ATP + L-cysteine => N-((R)-4-Phosphopantothenoyl)-L-cysteine + AMP + proton + Diphosphate  (cytoplasm)
   Genes: R2866_RS07165

7. Phosphopantothenoylcysteine Decarboxylase (PPCDC), EC 4.1.1.36
   N-((R)-4-Phosphopantothenoyl)-L-cysteine + proton => Carbon dioxide + Pantetheine 4-phosphate  (cytoplasm)
   Genes: 262728.5.434.peg

8. Phosphopantetheine Adenylyltransferase (Ec 2.7.7.3) (PTPAT)
   ATP + proton + Pantetheine 4-phosphate => Dephospho-CoA + Diphosphate  (cytoplasm)
   Genes: 262728.5.38_15.peg

9. Dephospho Coenzyme A Kinase (DPCOAK), EC 2.7.1.24
   ATP + Dephospho-CoA => ADP + Coenzyme A + proton  (cytoplasm)
   Genes: 262728.5.369_12.peg

10. ATP:Pantothenate 4-Phosphotransferase (r0578), EC 2.7.1.33
   ATP + pantetheine <=> ADP + proton + Pantetheine 4-phosphate  (cytoplasm)
   Genes: 262728.5.12_7.peg

11. (R)-4-Phosphopantothenate:L-Cysteine Ligase Ec:6.3.2.5 (r0671)
   D-4-Phosphopantothenate + CTP + L-cysteine => N-((R)-4-Phosphopantothenoyl)-L-cysteine + CMP + proton + Diphosphate  (cytoplasm)
   Genes: 262728.5.434.peg